output_orthofinder_from_HS (PaulineGHG/aucomana): pyrimidine deoxyribonucleotides biosynthesis from CTP
Organism: an organism or community that the file does not name
5 reactions and 10 genes.

reaction | equation | compartment | EC | gene rule | PMID
ribonucleoside-diphosphate reductase | CDP + a reduced thioredoxin => dCDP + an oxidized thioredoxin + H2O | cytosol | - | (c3228) or (c2776) or (c3229) or (c2777) or (c3348) | -
nucleoside diphosphate kinase | dCDP + ATP => dCTP + ADP | cytosol | - | c3041 | -
thymidylate synthase | a 5,10-methylenetetrahydrofolate + dUMP => dTMP + a 7,8-dihydrofolate | cytosol | - | c3422 | -
appr-1-p processing enzyme domain protein | ATP + dTMP => ADP + dTDP | cytosol | - | (c1370) or (c1309) or (c1348) | -
nucleoside diphosphate kinase | dTDP + ATP => dTTP + ADP | cytosol | - | c3041 | -

Genes: c3228, c2776, c3229, c2777, c3348, c3041, c1370, c1309, c1348, c3422